One subsystem of ecModel_batch (SysBioChalmers/EnzymeConstrained_humanModels), a genome-scale metabolic model of Homo sapiens: 21240 reactions and 2308 genes (part 94 of 103).
The model file names no subsystems; reactions are grouped by the subsystem or pathway that their identifiers have in BiGG, VMH, KEGG or MetaCyc, so a group may be only a fragment of its pathway.

reaction | equation | compartment | EC | gene rule | PMID
(reversible) (No12) | 2.26943e-06 prot_P13584 [extracellular] + pmet_HMR_1195_REV [endoplasmic reticulum] => 5-oxo-(6E)-12-epi-LTB4 [endoplasmic reticulum] + H+ [endoplasmic reticulum] + NADPH [endoplasmic reticulum] | several | - | CYP4B1 | -
(reversible) (No13) | 2.26943e-06 prot_Q7Z449 [extracellular] + pmet_HMR_1195_REV [endoplasmic reticulum] => 5-oxo-(6E)-12-epi-LTB4 [endoplasmic reticulum] + H+ [endoplasmic reticulum] + NADPH [endoplasmic reticulum] | several | - | CYP2U1 | -
(reversible) (No14) | 6.56685e-06 prot_P08684 [extracellular] + pmet_HMR_1195_REV [endoplasmic reticulum] => 5-oxo-(6E)-12-epi-LTB4 [endoplasmic reticulum] + H+ [endoplasmic reticulum] + NADPH [endoplasmic reticulum] | several | - | CYP3A4 | -
(reversible) (No15) | 2.26943e-06 prot_P24462 [extracellular] + pmet_HMR_1195_REV [endoplasmic reticulum] => 5-oxo-(6E)-12-epi-LTB4 [endoplasmic reticulum] + H+ [endoplasmic reticulum] + NADPH [endoplasmic reticulum] | several | - | CYP3A7 | -
(reversible) (No16) | 2.26943e-06 prot_Q96SQ9 [extracellular] + pmet_HMR_1195_REV [endoplasmic reticulum] => 5-oxo-(6E)-12-epi-LTB4 [endoplasmic reticulum] + H+ [endoplasmic reticulum] + NADPH [endoplasmic reticulum] | several | - | CYP2S1 | -
(reversible) (No17) | 6.56685e-06 prot_Q9HBI6 [extracellular] + pmet_HMR_1195_REV [endoplasmic reticulum] => 5-oxo-(6E)-12-epi-LTB4 [endoplasmic reticulum] + H+ [endoplasmic reticulum] + NADPH [endoplasmic reticulum] | several | - | CYP4F11 | -
(reversible) (No18) | 2.26943e-06 prot_Q86W10 [extracellular] + pmet_HMR_1195_REV [endoplasmic reticulum] => 5-oxo-(6E)-12-epi-LTB4 [endoplasmic reticulum] + H+ [endoplasmic reticulum] + NADPH [endoplasmic reticulum] | several | - | CYP4Z1 | -
(reversible) (No19) | 2.26943e-06 prot_Q9HCS2 [extracellular] + pmet_HMR_1195_REV [endoplasmic reticulum] => 5-oxo-(6E)-12-epi-LTB4 [endoplasmic reticulum] + H+ [endoplasmic reticulum] + NADPH [endoplasmic reticulum] | several | - | CYP4F12 | -
(reversible) (No20) | 2.26943e-06 prot_Q8N118 [extracellular] + pmet_HMR_1195_REV [endoplasmic reticulum] => 5-oxo-(6E)-12-epi-LTB4 [endoplasmic reticulum] + H+ [endoplasmic reticulum] + NADPH [endoplasmic reticulum] | several | - | CYP4X1 | -
(reversible) (No21) | 2.26943e-06 prot_P98187 [extracellular] + pmet_HMR_1195_REV [endoplasmic reticulum] => 5-oxo-(6E)-12-epi-LTB4 [endoplasmic reticulum] + H+ [endoplasmic reticulum] + NADPH [endoplasmic reticulum] | several | - | CYP4F8 | -
(reversible) (No22) | 6.56685e-06 prot_P20813 [extracellular] + pmet_HMR_1195_REV [endoplasmic reticulum] => 5-oxo-(6E)-12-epi-LTB4 [endoplasmic reticulum] + H+ [endoplasmic reticulum] + NADPH [endoplasmic reticulum] | several | - | CYP2B6 | -
(reversible) (No23) | 2.26943e-06 prot_P24903 [extracellular] + pmet_HMR_1195_REV [endoplasmic reticulum] => 5-oxo-(6E)-12-epi-LTB4 [endoplasmic reticulum] + H+ [endoplasmic reticulum] + NADPH [endoplasmic reticulum] | several | - | CYP2F1 | -
(reversible) (No24) | 2.26943e-06 prot_Q16696 [extracellular] + pmet_HMR_1195_REV [endoplasmic reticulum] => 5-oxo-(6E)-12-epi-LTB4 [endoplasmic reticulum] + H+ [endoplasmic reticulum] + NADPH [endoplasmic reticulum] | several | - | CYP2A13 | -
(reversible) (No25) | 2.26943e-06 prot_P20853 [extracellular] + pmet_HMR_1195_REV [endoplasmic reticulum] => 5-oxo-(6E)-12-epi-LTB4 [endoplasmic reticulum] + H+ [endoplasmic reticulum] + NADPH [endoplasmic reticulum] | several | - | CYP2A7 | -
(reversible) (No26) | 6.56685e-06 prot_P11509 [extracellular] + pmet_HMR_1195_REV [endoplasmic reticulum] => 5-oxo-(6E)-12-epi-LTB4 [endoplasmic reticulum] + H+ [endoplasmic reticulum] + NADPH [endoplasmic reticulum] | several | - | CYP2A6 | -
(reversible) (No1) | 2.26943e-06 prot_P10635 [extracellular] + pmet_HMR_1196_REV [peroxisome] => 5-oxo-(6E)-12-epi-LTB4 [peroxisome] + H+ [peroxisome] + NADPH [peroxisome] | several | - | CYP2D6 | -
(reversible) (No2) | 2.26943e-06 prot_P20815 [extracellular] + pmet_HMR_1196_REV [peroxisome] => 5-oxo-(6E)-12-epi-LTB4 [peroxisome] + H+ [peroxisome] + NADPH [peroxisome] | several | - | CYP3A5 | -
(reversible) (No3) | 2.26943e-06 prot_P33260 [extracellular] + pmet_HMR_1196_REV [peroxisome] => 5-oxo-(6E)-12-epi-LTB4 [peroxisome] + H+ [peroxisome] + NADPH [peroxisome] | several | - | CYP2C18 | -
(reversible) (No4) | 6.56685e-06 prot_P05181 [extracellular] + pmet_HMR_1196_REV [peroxisome] => 5-oxo-(6E)-12-epi-LTB4 [peroxisome] + H+ [peroxisome] + NADPH [peroxisome] | several | - | CYP2E1 | -
(reversible) (No5) | 2.26943e-06 prot_P51589 [extracellular] + pmet_HMR_1196_REV [peroxisome] => 5-oxo-(6E)-12-epi-LTB4 [peroxisome] + H+ [peroxisome] + NADPH [peroxisome] | several | - | CYP2J2 | -
(reversible) (No6) | 5.31632e-06 prot_P11511 [extracellular] + pmet_HMR_1196_REV [peroxisome] => 5-oxo-(6E)-12-epi-LTB4 [peroxisome] + H+ [peroxisome] + NADPH [peroxisome] | several | - | CYP19A1 | -
(reversible) (No7) | 2.26943e-06 prot_Q16678 [extracellular] + pmet_HMR_1196_REV [peroxisome] => 5-oxo-(6E)-12-epi-LTB4 [peroxisome] + H+ [peroxisome] + NADPH [peroxisome] | several | - | CYP1B1 | -
(reversible) (No8) | 6.56685e-06 prot_P11712 [extracellular] + pmet_HMR_1196_REV [peroxisome] => 5-oxo-(6E)-12-epi-LTB4 [peroxisome] + H+ [peroxisome] + NADPH [peroxisome] | several | - | CYP2C9 | -
(reversible) (No9) | 2.26943e-06 prot_P10632 [extracellular] + pmet_HMR_1196_REV [peroxisome] => 5-oxo-(6E)-12-epi-LTB4 [peroxisome] + H+ [peroxisome] + NADPH [peroxisome] | several | - | CYP2C8 | -
(reversible) (No10) | 2.26943e-06 prot_P04798 [extracellular] + pmet_HMR_1196_REV [peroxisome] => 5-oxo-(6E)-12-epi-LTB4 [peroxisome] + H+ [peroxisome] + NADPH [peroxisome] | several | - | CYP1A1 | -
(reversible) (No11) | 2.26943e-06 prot_P05177 [extracellular] + pmet_HMR_1196_REV [peroxisome] => 5-oxo-(6E)-12-epi-LTB4 [peroxisome] + H+ [peroxisome] + NADPH [peroxisome] | several | - | CYP1A2 | -
(reversible) (No12) | 2.26943e-06 prot_P13584 [extracellular] + pmet_HMR_1196_REV [peroxisome] => 5-oxo-(6E)-12-epi-LTB4 [peroxisome] + H+ [peroxisome] + NADPH [peroxisome] | several | - | CYP4B1 | -
(reversible) (No13) | 2.26943e-06 prot_Q7Z449 [extracellular] + pmet_HMR_1196_REV [peroxisome] => 5-oxo-(6E)-12-epi-LTB4 [peroxisome] + H+ [peroxisome] + NADPH [peroxisome] | several | - | CYP2U1 | -
(reversible) (No14) | 6.56685e-06 prot_P08684 [extracellular] + pmet_HMR_1196_REV [peroxisome] => 5-oxo-(6E)-12-epi-LTB4 [peroxisome] + H+ [peroxisome] + NADPH [peroxisome] | several | - | CYP3A4 | -
(reversible) (No15) | 2.26943e-06 prot_P24462 [extracellular] + pmet_HMR_1196_REV [peroxisome] => 5-oxo-(6E)-12-epi-LTB4 [peroxisome] + H+ [peroxisome] + NADPH [peroxisome] | several | - | CYP3A7 | -
(reversible) (No16) | 2.26943e-06 prot_Q96SQ9 [extracellular] + pmet_HMR_1196_REV [peroxisome] => 5-oxo-(6E)-12-epi-LTB4 [peroxisome] + H+ [peroxisome] + NADPH [peroxisome] | several | - | CYP2S1 | -
(reversible) (No17) | 6.56685e-06 prot_Q9HBI6 [extracellular] + pmet_HMR_1196_REV [peroxisome] => 5-oxo-(6E)-12-epi-LTB4 [peroxisome] + H+ [peroxisome] + NADPH [peroxisome] | several | - | CYP4F11 | -
(reversible) (No18) | 2.26943e-06 prot_Q86W10 [extracellular] + pmet_HMR_1196_REV [peroxisome] => 5-oxo-(6E)-12-epi-LTB4 [peroxisome] + H+ [peroxisome] + NADPH [peroxisome] | several | - | CYP4Z1 | -
(reversible) (No19) | 2.26943e-06 prot_Q9HCS2 [extracellular] + pmet_HMR_1196_REV [peroxisome] => 5-oxo-(6E)-12-epi-LTB4 [peroxisome] + H+ [peroxisome] + NADPH [peroxisome] | several | - | CYP4F12 | -
(reversible) (No20) | 2.26943e-06 prot_Q8N118 [extracellular] + pmet_HMR_1196_REV [peroxisome] => 5-oxo-(6E)-12-epi-LTB4 [peroxisome] + H+ [peroxisome] + NADPH [peroxisome] | several | - | CYP4X1 | -
(reversible) (No21) | 2.26943e-06 prot_P98187 [extracellular] + pmet_HMR_1196_REV [peroxisome] => 5-oxo-(6E)-12-epi-LTB4 [peroxisome] + H+ [peroxisome] + NADPH [peroxisome] | several | - | CYP4F8 | -
(reversible) (No22) | 6.56685e-06 prot_P20813 [extracellular] + pmet_HMR_1196_REV [peroxisome] => 5-oxo-(6E)-12-epi-LTB4 [peroxisome] + H+ [peroxisome] + NADPH [peroxisome] | several | - | CYP2B6 | -
(reversible) (No23) | 2.26943e-06 prot_P24903 [extracellular] + pmet_HMR_1196_REV [peroxisome] => 5-oxo-(6E)-12-epi-LTB4 [peroxisome] + H+ [peroxisome] + NADPH [peroxisome] | several | - | CYP2F1 | -
(reversible) (No24) | 2.26943e-06 prot_Q16696 [extracellular] + pmet_HMR_1196_REV [peroxisome] => 5-oxo-(6E)-12-epi-LTB4 [peroxisome] + H+ [peroxisome] + NADPH [peroxisome] | several | - | CYP2A13 | -
(reversible) (No25) | 2.26943e-06 prot_P20853 [extracellular] + pmet_HMR_1196_REV [peroxisome] => 5-oxo-(6E)-12-epi-LTB4 [peroxisome] + H+ [peroxisome] + NADPH [peroxisome] | several | - | CYP2A7 | -
(reversible) (No26) | 6.56685e-06 prot_P11509 [extracellular] + pmet_HMR_1196_REV [peroxisome] => 5-oxo-(6E)-12-epi-LTB4 [peroxisome] + H+ [peroxisome] + NADPH [peroxisome] | several | - | CYP2A6 | -
(reversible) (No1) | 0.00957854 prot_O60488 [extracellular] + pmet_HMR_1200_REV [cytosol] => 5-oxo-12(S)-hydroxy-eicosa-(8E,10E,14Z)-trienoyl-CoA [cytosol] + AMP [cytosol] + PPi [cytosol] | several | - | ACSL4 | -
(reversible) (No2) | 0.00957854 prot_Q96GR2 [extracellular] + pmet_HMR_1200_REV [cytosol] => 5-oxo-12(S)-hydroxy-eicosa-(8E,10E,14Z)-trienoyl-CoA [cytosol] + AMP [cytosol] + PPi [cytosol] | several | - | ACSBG1 | -
(reversible) (No3) | 0.00957854 prot_O95573 [extracellular] + pmet_HMR_1200_REV [cytosol] => 5-oxo-12(S)-hydroxy-eicosa-(8E,10E,14Z)-trienoyl-CoA [cytosol] + AMP [cytosol] + PPi [cytosol] | several | - | ACSL3 | -
(reversible) (No4) | 0.00957854 prot_Q5FVE4 [extracellular] + pmet_HMR_1200_REV [cytosol] => 5-oxo-12(S)-hydroxy-eicosa-(8E,10E,14Z)-trienoyl-CoA [cytosol] + AMP [cytosol] + PPi [cytosol] | several | - | ACSBG2 | -
(reversible) (No5) | 0.00957854 prot_O14975 [extracellular] + pmet_HMR_1200_REV [cytosol] => 5-oxo-12(S)-hydroxy-eicosa-(8E,10E,14Z)-trienoyl-CoA [cytosol] + AMP [cytosol] + PPi [cytosol] | several | - | SLC27A2 | -
(reversible) (No6) | 0.00957854 prot_P33121 [extracellular] + pmet_HMR_1200_REV [cytosol] => 5-oxo-12(S)-hydroxy-eicosa-(8E,10E,14Z)-trienoyl-CoA [cytosol] + AMP [cytosol] + PPi [cytosol] | several | - | ACSL1 | -
(reversible) (No7) | 0.00957854 prot_Q9UKU0 [extracellular] + pmet_HMR_1200_REV [cytosol] => 5-oxo-12(S)-hydroxy-eicosa-(8E,10E,14Z)-trienoyl-CoA [cytosol] + AMP [cytosol] + PPi [cytosol] | several | - | ACSL6 | -
(reversible) (No8) | 0.00957854 prot_Q9ULC5 [extracellular] + pmet_HMR_1200_REV [cytosol] => 5-oxo-12(S)-hydroxy-eicosa-(8E,10E,14Z)-trienoyl-CoA [cytosol] + AMP [cytosol] + PPi [cytosol] | several | - | ACSL5 | -
(reversible) (No1) | 0.00957854 prot_O60488 [extracellular] + pmet_HMR_1201_REV [mitochondria] => 5-oxo-12(S)-hydroxy-eicosa-(8E,10E,14Z)-trienoyl-CoA [mitochondria] + AMP [mitochondria] + PPi [mitochondria] | several | - | ACSL4 | -
(reversible) (No2) | 0.00957854 prot_Q96GR2 [extracellular] + pmet_HMR_1201_REV [mitochondria] => 5-oxo-12(S)-hydroxy-eicosa-(8E,10E,14Z)-trienoyl-CoA [mitochondria] + AMP [mitochondria] + PPi [mitochondria] | several | - | ACSBG1 | -
(reversible) (No3) | 0.00957854 prot_O95573 [extracellular] + pmet_HMR_1201_REV [mitochondria] => 5-oxo-12(S)-hydroxy-eicosa-(8E,10E,14Z)-trienoyl-CoA [mitochondria] + AMP [mitochondria] + PPi [mitochondria] | several | - | ACSL3 | -
(reversible) (No4) | 0.00957854 prot_Q5FVE4 [extracellular] + pmet_HMR_1201_REV [mitochondria] => 5-oxo-12(S)-hydroxy-eicosa-(8E,10E,14Z)-trienoyl-CoA [mitochondria] + AMP [mitochondria] + PPi [mitochondria] | several | - | ACSBG2 | -
(reversible) (No5) | 0.00957854 prot_O14975 [extracellular] + pmet_HMR_1201_REV [mitochondria] => 5-oxo-12(S)-hydroxy-eicosa-(8E,10E,14Z)-trienoyl-CoA [mitochondria] + AMP [mitochondria] + PPi [mitochondria] | several | - | SLC27A2 | -
(reversible) (No6) | 0.00957854 prot_P33121 [extracellular] + pmet_HMR_1201_REV [mitochondria] => 5-oxo-12(S)-hydroxy-eicosa-(8E,10E,14Z)-trienoyl-CoA [mitochondria] + AMP [mitochondria] + PPi [mitochondria] | several | - | ACSL1 | -
(reversible) (No7) | 0.00957854 prot_Q9UKU0 [extracellular] + pmet_HMR_1201_REV [mitochondria] => 5-oxo-12(S)-hydroxy-eicosa-(8E,10E,14Z)-trienoyl-CoA [mitochondria] + AMP [mitochondria] + PPi [mitochondria] | several | - | ACSL6 | -
(reversible) (No8) | 0.00957854 prot_Q9ULC5 [extracellular] + pmet_HMR_1201_REV [mitochondria] => 5-oxo-12(S)-hydroxy-eicosa-(8E,10E,14Z)-trienoyl-CoA [mitochondria] + AMP [mitochondria] + PPi [mitochondria] | several | - | ACSL5 | -
(reversible) (No1) | 0.00957854 prot_O60488 [extracellular] + pmet_HMR_1202_REV [endoplasmic reticulum] => 5-oxo-12(S)-hydroxy-eicosa-(8E,10E,14Z)-trienoyl-CoA [endoplasmic reticulum] + AMP [endoplasmic reticulum] + PPi [endoplasmic reticulum] | several | - | ACSL4 | -
(reversible) (No2) | 0.00957854 prot_Q96GR2 [extracellular] + pmet_HMR_1202_REV [endoplasmic reticulum] => 5-oxo-12(S)-hydroxy-eicosa-(8E,10E,14Z)-trienoyl-CoA [endoplasmic reticulum] + AMP [endoplasmic reticulum] + PPi [endoplasmic reticulum] | several | - | ACSBG1 | -
(reversible) (No3) | 0.00957854 prot_O95573 [extracellular] + pmet_HMR_1202_REV [endoplasmic reticulum] => 5-oxo-12(S)-hydroxy-eicosa-(8E,10E,14Z)-trienoyl-CoA [endoplasmic reticulum] + AMP [endoplasmic reticulum] + PPi [endoplasmic reticulum] | several | - | ACSL3 | -
(reversible) (No4) | 0.00957854 prot_Q5FVE4 [extracellular] + pmet_HMR_1202_REV [endoplasmic reticulum] => 5-oxo-12(S)-hydroxy-eicosa-(8E,10E,14Z)-trienoyl-CoA [endoplasmic reticulum] + AMP [endoplasmic reticulum] + PPi [endoplasmic reticulum] | several | - | ACSBG2 | -
(reversible) (No5) | 0.00957854 prot_O14975 [extracellular] + pmet_HMR_1202_REV [endoplasmic reticulum] => 5-oxo-12(S)-hydroxy-eicosa-(8E,10E,14Z)-trienoyl-CoA [endoplasmic reticulum] + AMP [endoplasmic reticulum] + PPi [endoplasmic reticulum] | several | - | SLC27A2 | -
(reversible) (No6) | 0.00957854 prot_P33121 [extracellular] + pmet_HMR_1202_REV [endoplasmic reticulum] => 5-oxo-12(S)-hydroxy-eicosa-(8E,10E,14Z)-trienoyl-CoA [endoplasmic reticulum] + AMP [endoplasmic reticulum] + PPi [endoplasmic reticulum] | several | - | ACSL1 | -
(reversible) (No7) | 0.00957854 prot_Q9UKU0 [extracellular] + pmet_HMR_1202_REV [endoplasmic reticulum] => 5-oxo-12(S)-hydroxy-eicosa-(8E,10E,14Z)-trienoyl-CoA [endoplasmic reticulum] + AMP [endoplasmic reticulum] + PPi [endoplasmic reticulum] | several | - | ACSL6 | -
(reversible) (No8) | 0.00957854 prot_Q9ULC5 [extracellular] + pmet_HMR_1202_REV [endoplasmic reticulum] => 5-oxo-12(S)-hydroxy-eicosa-(8E,10E,14Z)-trienoyl-CoA [endoplasmic reticulum] + AMP [endoplasmic reticulum] + PPi [endoplasmic reticulum] | several | - | ACSL5 | -
(reversible) (No1) | 0.00957854 prot_O60488 [extracellular] + pmet_HMR_1203_REV [peroxisome] => 5-oxo-12(S)-hydroxy-eicosa-(8E,10E,14Z)-trienoyl-CoA [peroxisome] + AMP [peroxisome] + PPi [peroxisome] | several | - | ACSL4 | -
(reversible) (No2) | 0.00957854 prot_Q96GR2 [extracellular] + pmet_HMR_1203_REV [peroxisome] => 5-oxo-12(S)-hydroxy-eicosa-(8E,10E,14Z)-trienoyl-CoA [peroxisome] + AMP [peroxisome] + PPi [peroxisome] | several | - | ACSBG1 | -
(reversible) (No3) | 0.00957854 prot_O95573 [extracellular] + pmet_HMR_1203_REV [peroxisome] => 5-oxo-12(S)-hydroxy-eicosa-(8E,10E,14Z)-trienoyl-CoA [peroxisome] + AMP [peroxisome] + PPi [peroxisome] | several | - | ACSL3 | -
(reversible) (No4) | 0.00957854 prot_Q5FVE4 [extracellular] + pmet_HMR_1203_REV [peroxisome] => 5-oxo-12(S)-hydroxy-eicosa-(8E,10E,14Z)-trienoyl-CoA [peroxisome] + AMP [peroxisome] + PPi [peroxisome] | several | - | ACSBG2 | -
(reversible) (No5) | 0.00957854 prot_O14975 [extracellular] + pmet_HMR_1203_REV [peroxisome] => 5-oxo-12(S)-hydroxy-eicosa-(8E,10E,14Z)-trienoyl-CoA [peroxisome] + AMP [peroxisome] + PPi [peroxisome] | several | - | SLC27A2 | -
(reversible) (No6) | 0.00957854 prot_P33121 [extracellular] + pmet_HMR_1203_REV [peroxisome] => 5-oxo-12(S)-hydroxy-eicosa-(8E,10E,14Z)-trienoyl-CoA [peroxisome] + AMP [peroxisome] + PPi [peroxisome] | several | - | ACSL1 | -
(reversible) (No7) | 0.00957854 prot_Q9UKU0 [extracellular] + pmet_HMR_1203_REV [peroxisome] => 5-oxo-12(S)-hydroxy-eicosa-(8E,10E,14Z)-trienoyl-CoA [peroxisome] + AMP [peroxisome] + PPi [peroxisome] | several | - | ACSL6 | -
(reversible) (No8) | 0.00957854 prot_Q9ULC5 [extracellular] + pmet_HMR_1203_REV [peroxisome] => 5-oxo-12(S)-hydroxy-eicosa-(8E,10E,14Z)-trienoyl-CoA [peroxisome] + AMP [peroxisome] + PPi [peroxisome] | several | - | ACSL5 | -
(reversible) (No1) | 0.000231481 prot_O60488 [extracellular] + pmet_HMR_1248_REV [cytosol] => 20-COOH-LTB4 [cytosol] + ATP [cytosol] + CoA [cytosol] | several | - | ACSL4 | -
(reversible) (No2) | 0.000231481 prot_Q96GR2 [extracellular] + pmet_HMR_1248_REV [cytosol] => 20-COOH-LTB4 [cytosol] + ATP [cytosol] + CoA [cytosol] | several | - | ACSBG1 | -
(reversible) (No3) | 0.000231481 prot_O95573 [extracellular] + pmet_HMR_1248_REV [cytosol] => 20-COOH-LTB4 [cytosol] + ATP [cytosol] + CoA [cytosol] | several | - | ACSL3 | -
(reversible) (No4) | 0.000231481 prot_Q5FVE4 [extracellular] + pmet_HMR_1248_REV [cytosol] => 20-COOH-LTB4 [cytosol] + ATP [cytosol] + CoA [cytosol] | several | - | ACSBG2 | -
(reversible) (No5) | 0.000231481 prot_O14975 [extracellular] + pmet_HMR_1248_REV [cytosol] => 20-COOH-LTB4 [cytosol] + ATP [cytosol] + CoA [cytosol] | several | - | SLC27A2 | -
(reversible) (No6) | 0.000231481 prot_P33121 [extracellular] + pmet_HMR_1248_REV [cytosol] => 20-COOH-LTB4 [cytosol] + ATP [cytosol] + CoA [cytosol] | several | - | ACSL1 | -
(reversible) (No7) | 0.000231481 prot_Q9UKU0 [extracellular] + pmet_HMR_1248_REV [cytosol] => 20-COOH-LTB4 [cytosol] + ATP [cytosol] + CoA [cytosol] | several | - | ACSL6 | -
(reversible) (No8) | 0.000231481 prot_Q9ULC5 [extracellular] + pmet_HMR_1248_REV [cytosol] => 20-COOH-LTB4 [cytosol] + ATP [cytosol] + CoA [cytosol] | several | - | ACSL5 | -
(reversible) (No1) | 0.000231481 prot_O60488 [extracellular] + pmet_HMR_1249_REV [mitochondria] => 20-COOH-LTB4 [mitochondria] + ATP [mitochondria] + CoA [mitochondria] | several | - | ACSL4 | -
(reversible) (No2) | 0.000231481 prot_Q96GR2 [extracellular] + pmet_HMR_1249_REV [mitochondria] => 20-COOH-LTB4 [mitochondria] + ATP [mitochondria] + CoA [mitochondria] | several | - | ACSBG1 | -
(reversible) (No3) | 0.000231481 prot_O95573 [extracellular] + pmet_HMR_1249_REV [mitochondria] => 20-COOH-LTB4 [mitochondria] + ATP [mitochondria] + CoA [mitochondria] | several | - | ACSL3 | -
(reversible) (No4) | 0.000231481 prot_Q5FVE4 [extracellular] + pmet_HMR_1249_REV [mitochondria] => 20-COOH-LTB4 [mitochondria] + ATP [mitochondria] + CoA [mitochondria] | several | - | ACSBG2 | -
(reversible) (No5) | 0.000231481 prot_O14975 [extracellular] + pmet_HMR_1249_REV [mitochondria] => 20-COOH-LTB4 [mitochondria] + ATP [mitochondria] + CoA [mitochondria] | several | - | SLC27A2 | -
(reversible) (No6) | 0.000231481 prot_P33121 [extracellular] + pmet_HMR_1249_REV [mitochondria] => 20-COOH-LTB4 [mitochondria] + ATP [mitochondria] + CoA [mitochondria] | several | - | ACSL1 | -
(reversible) (No7) | 0.000231481 prot_Q9UKU0 [extracellular] + pmet_HMR_1249_REV [mitochondria] => 20-COOH-LTB4 [mitochondria] + ATP [mitochondria] + CoA [mitochondria] | several | - | ACSL6 | -
(reversible) (No8) | 0.000231481 prot_Q9ULC5 [extracellular] + pmet_HMR_1249_REV [mitochondria] => 20-COOH-LTB4 [mitochondria] + ATP [mitochondria] + CoA [mitochondria] | several | - | ACSL5 | -
(reversible) (No1) | 0.000231481 prot_O60488 [extracellular] + pmet_HMR_1250_REV [endoplasmic reticulum] => 20-COOH-LTB4 [endoplasmic reticulum] + ATP [endoplasmic reticulum] + CoA [endoplasmic reticulum] | several | - | ACSL4 | -
(reversible) (No2) | 0.000231481 prot_Q96GR2 [extracellular] + pmet_HMR_1250_REV [endoplasmic reticulum] => 20-COOH-LTB4 [endoplasmic reticulum] + ATP [endoplasmic reticulum] + CoA [endoplasmic reticulum] | several | - | ACSBG1 | -
(reversible) (No3) | 0.000231481 prot_O95573 [extracellular] + pmet_HMR_1250_REV [endoplasmic reticulum] => 20-COOH-LTB4 [endoplasmic reticulum] + ATP [endoplasmic reticulum] + CoA [endoplasmic reticulum] | several | - | ACSL3 | -
(reversible) (No4) | 0.000231481 prot_Q5FVE4 [extracellular] + pmet_HMR_1250_REV [endoplasmic reticulum] => 20-COOH-LTB4 [endoplasmic reticulum] + ATP [endoplasmic reticulum] + CoA [endoplasmic reticulum] | several | - | ACSBG2 | -
(reversible) (No5) | 0.000231481 prot_O14975 [extracellular] + pmet_HMR_1250_REV [endoplasmic reticulum] => 20-COOH-LTB4 [endoplasmic reticulum] + ATP [endoplasmic reticulum] + CoA [endoplasmic reticulum] | several | - | SLC27A2 | -
(reversible) (No6) | 0.000231481 prot_P33121 [extracellular] + pmet_HMR_1250_REV [endoplasmic reticulum] => 20-COOH-LTB4 [endoplasmic reticulum] + ATP [endoplasmic reticulum] + CoA [endoplasmic reticulum] | several | - | ACSL1 | -
(reversible) (No7) | 0.000231481 prot_Q9UKU0 [extracellular] + pmet_HMR_1250_REV [endoplasmic reticulum] => 20-COOH-LTB4 [endoplasmic reticulum] + ATP [endoplasmic reticulum] + CoA [endoplasmic reticulum] | several | - | ACSL6 | -
(reversible) (No8) | 0.000231481 prot_Q9ULC5 [extracellular] + pmet_HMR_1250_REV [endoplasmic reticulum] => 20-COOH-LTB4 [endoplasmic reticulum] + ATP [endoplasmic reticulum] + CoA [endoplasmic reticulum] | several | - | ACSL5 | -
(reversible) (No1) | 0.000231481 prot_O60488 [extracellular] + pmet_HMR_1251_REV [peroxisome] => 20-COOH-LTB4 [peroxisome] + ATP [peroxisome] + CoA [peroxisome] | several | - | ACSL4 | -
(reversible) (No2) | 0.000231481 prot_Q96GR2 [extracellular] + pmet_HMR_1251_REV [peroxisome] => 20-COOH-LTB4 [peroxisome] + ATP [peroxisome] + CoA [peroxisome] | several | - | ACSBG1 | -
(reversible) (No3) | 0.000231481 prot_O95573 [extracellular] + pmet_HMR_1251_REV [peroxisome] => 20-COOH-LTB4 [peroxisome] + ATP [peroxisome] + CoA [peroxisome] | several | - | ACSL3 | -
(reversible) (No4) | 0.000231481 prot_Q5FVE4 [extracellular] + pmet_HMR_1251_REV [peroxisome] => 20-COOH-LTB4 [peroxisome] + ATP [peroxisome] + CoA [peroxisome] | several | - | ACSBG2 | -
(reversible) (No5) | 0.000231481 prot_O14975 [extracellular] + pmet_HMR_1251_REV [peroxisome] => 20-COOH-LTB4 [peroxisome] + ATP [peroxisome] + CoA [peroxisome] | several | - | SLC27A2 | -
(reversible) (No6) | 0.000231481 prot_P33121 [extracellular] + pmet_HMR_1251_REV [peroxisome] => 20-COOH-LTB4 [peroxisome] + ATP [peroxisome] + CoA [peroxisome] | several | - | ACSL1 | -
(reversible) (No7) | 0.000231481 prot_Q9UKU0 [extracellular] + pmet_HMR_1251_REV [peroxisome] => 20-COOH-LTB4 [peroxisome] + ATP [peroxisome] + CoA [peroxisome] | several | - | ACSL6 | -
(reversible) (No8) | 0.000231481 prot_Q9ULC5 [extracellular] + pmet_HMR_1251_REV [peroxisome] => 20-COOH-LTB4 [peroxisome] + ATP [peroxisome] + CoA [peroxisome] | several | - | ACSL5 | -
(reversible) (No1) | 0.00957854 prot_O60488 [extracellular] + pmet_HMR_1263_REV [cytosol] => 10,11-dihydro-LTB4-CoA [cytosol] + AMP [cytosol] + PPi [cytosol] | several | - | ACSL4 | -
(reversible) (No2) | 0.00957854 prot_Q96GR2 [extracellular] + pmet_HMR_1263_REV [cytosol] => 10,11-dihydro-LTB4-CoA [cytosol] + AMP [cytosol] + PPi [cytosol] | several | - | ACSBG1 | -
(reversible) (No3) | 0.00957854 prot_O95573 [extracellular] + pmet_HMR_1263_REV [cytosol] => 10,11-dihydro-LTB4-CoA [cytosol] + AMP [cytosol] + PPi [cytosol] | several | - | ACSL3 | -
(reversible) (No4) | 0.00957854 prot_Q5FVE4 [extracellular] + pmet_HMR_1263_REV [cytosol] => 10,11-dihydro-LTB4-CoA [cytosol] + AMP [cytosol] + PPi [cytosol] | several | - | ACSBG2 | -
(reversible) (No5) | 0.00957854 prot_O14975 [extracellular] + pmet_HMR_1263_REV [cytosol] => 10,11-dihydro-LTB4-CoA [cytosol] + AMP [cytosol] + PPi [cytosol] | several | - | SLC27A2 | -
(reversible) (No6) | 0.00957854 prot_P33121 [extracellular] + pmet_HMR_1263_REV [cytosol] => 10,11-dihydro-LTB4-CoA [cytosol] + AMP [cytosol] + PPi [cytosol] | several | - | ACSL1 | -
(reversible) (No7) | 0.00957854 prot_Q9UKU0 [extracellular] + pmet_HMR_1263_REV [cytosol] => 10,11-dihydro-LTB4-CoA [cytosol] + AMP [cytosol] + PPi [cytosol] | several | - | ACSL6 | -
(reversible) (No8) | 0.00957854 prot_Q9ULC5 [extracellular] + pmet_HMR_1263_REV [cytosol] => 10,11-dihydro-LTB4-CoA [cytosol] + AMP [cytosol] + PPi [cytosol] | several | - | ACSL5 | -
(reversible) (No1) | 0.00957854 prot_O60488 [extracellular] + pmet_HMR_1264_REV [mitochondria] => 10,11-dihydro-LTB4-CoA [mitochondria] + AMP [mitochondria] + PPi [mitochondria] | several | - | ACSL4 | -
(reversible) (No2) | 0.00957854 prot_Q96GR2 [extracellular] + pmet_HMR_1264_REV [mitochondria] => 10,11-dihydro-LTB4-CoA [mitochondria] + AMP [mitochondria] + PPi [mitochondria] | several | - | ACSBG1 | -
(reversible) (No3) | 0.00957854 prot_O95573 [extracellular] + pmet_HMR_1264_REV [mitochondria] => 10,11-dihydro-LTB4-CoA [mitochondria] + AMP [mitochondria] + PPi [mitochondria] | several | - | ACSL3 | -
(reversible) (No4) | 0.00957854 prot_Q5FVE4 [extracellular] + pmet_HMR_1264_REV [mitochondria] => 10,11-dihydro-LTB4-CoA [mitochondria] + AMP [mitochondria] + PPi [mitochondria] | several | - | ACSBG2 | -
(reversible) (No5) | 0.00957854 prot_O14975 [extracellular] + pmet_HMR_1264_REV [mitochondria] => 10,11-dihydro-LTB4-CoA [mitochondria] + AMP [mitochondria] + PPi [mitochondria] | several | - | SLC27A2 | -
(reversible) (No6) | 0.00957854 prot_P33121 [extracellular] + pmet_HMR_1264_REV [mitochondria] => 10,11-dihydro-LTB4-CoA [mitochondria] + AMP [mitochondria] + PPi [mitochondria] | several | - | ACSL1 | -
(reversible) (No7) | 0.00957854 prot_Q9UKU0 [extracellular] + pmet_HMR_1264_REV [mitochondria] => 10,11-dihydro-LTB4-CoA [mitochondria] + AMP [mitochondria] + PPi [mitochondria] | several | - | ACSL6 | -
(reversible) (No8) | 0.00957854 prot_Q9ULC5 [extracellular] + pmet_HMR_1264_REV [mitochondria] => 10,11-dihydro-LTB4-CoA [mitochondria] + AMP [mitochondria] + PPi [mitochondria] | several | - | ACSL5 | -
(reversible) (No1) | 0.00957854 prot_O60488 [extracellular] + pmet_HMR_1265_REV [endoplasmic reticulum] => 10,11-dihydro-LTB4-CoA [endoplasmic reticulum] + AMP [endoplasmic reticulum] + PPi [endoplasmic reticulum] | several | - | ACSL4 | -
(reversible) (No2) | 0.00957854 prot_Q96GR2 [extracellular] + pmet_HMR_1265_REV [endoplasmic reticulum] => 10,11-dihydro-LTB4-CoA [endoplasmic reticulum] + AMP [endoplasmic reticulum] + PPi [endoplasmic reticulum] | several | - | ACSBG1 | -
(reversible) (No3) | 0.00957854 prot_O95573 [extracellular] + pmet_HMR_1265_REV [endoplasmic reticulum] => 10,11-dihydro-LTB4-CoA [endoplasmic reticulum] + AMP [endoplasmic reticulum] + PPi [endoplasmic reticulum] | several | - | ACSL3 | -
(reversible) (No4) | 0.00957854 prot_Q5FVE4 [extracellular] + pmet_HMR_1265_REV [endoplasmic reticulum] => 10,11-dihydro-LTB4-CoA [endoplasmic reticulum] + AMP [endoplasmic reticulum] + PPi [endoplasmic reticulum] | several | - | ACSBG2 | -
(reversible) (No5) | 0.00957854 prot_O14975 [extracellular] + pmet_HMR_1265_REV [endoplasmic reticulum] => 10,11-dihydro-LTB4-CoA [endoplasmic reticulum] + AMP [endoplasmic reticulum] + PPi [endoplasmic reticulum] | several | - | SLC27A2 | -
(reversible) (No6) | 0.00957854 prot_P33121 [extracellular] + pmet_HMR_1265_REV [endoplasmic reticulum] => 10,11-dihydro-LTB4-CoA [endoplasmic reticulum] + AMP [endoplasmic reticulum] + PPi [endoplasmic reticulum] | several | - | ACSL1 | -
(reversible) (No7) | 0.00957854 prot_Q9UKU0 [extracellular] + pmet_HMR_1265_REV [endoplasmic reticulum] => 10,11-dihydro-LTB4-CoA [endoplasmic reticulum] + AMP [endoplasmic reticulum] + PPi [endoplasmic reticulum] | several | - | ACSL6 | -
(reversible) (No8) | 0.00957854 prot_Q9ULC5 [extracellular] + pmet_HMR_1265_REV [endoplasmic reticulum] => 10,11-dihydro-LTB4-CoA [endoplasmic reticulum] + AMP [endoplasmic reticulum] + PPi [endoplasmic reticulum] | several | - | ACSL5 | -
(reversible) (No1) | 0.00957854 prot_O60488 [extracellular] + pmet_HMR_1266_REV [peroxisome] => 10,11-dihydro-LTB4-CoA [peroxisome] + AMP [peroxisome] + PPi [peroxisome] | several | - | ACSL4 | -
(reversible) (No2) | 0.00957854 prot_Q96GR2 [extracellular] + pmet_HMR_1266_REV [peroxisome] => 10,11-dihydro-LTB4-CoA [peroxisome] + AMP [peroxisome] + PPi [peroxisome] | several | - | ACSBG1 | -
(reversible) (No3) | 0.00957854 prot_O95573 [extracellular] + pmet_HMR_1266_REV [peroxisome] => 10,11-dihydro-LTB4-CoA [peroxisome] + AMP [peroxisome] + PPi [peroxisome] | several | - | ACSL3 | -
(reversible) (No4) | 0.00957854 prot_Q5FVE4 [extracellular] + pmet_HMR_1266_REV [peroxisome] => 10,11-dihydro-LTB4-CoA [peroxisome] + AMP [peroxisome] + PPi [peroxisome] | several | - | ACSBG2 | -
(reversible) (No5) | 0.00957854 prot_O14975 [extracellular] + pmet_HMR_1266_REV [peroxisome] => 10,11-dihydro-LTB4-CoA [peroxisome] + AMP [peroxisome] + PPi [peroxisome] | several | - | SLC27A2 | -
(reversible) (No6) | 0.00957854 prot_P33121 [extracellular] + pmet_HMR_1266_REV [peroxisome] => 10,11-dihydro-LTB4-CoA [peroxisome] + AMP [peroxisome] + PPi [peroxisome] | several | - | ACSL1 | -
(reversible) (No7) | 0.00957854 prot_Q9UKU0 [extracellular] + pmet_HMR_1266_REV [peroxisome] => 10,11-dihydro-LTB4-CoA [peroxisome] + AMP [peroxisome] + PPi [peroxisome] | several | - | ACSL6 | -
(reversible) (No8) | 0.00957854 prot_Q9ULC5 [extracellular] + pmet_HMR_1266_REV [peroxisome] => 10,11-dihydro-LTB4-CoA [peroxisome] + AMP [peroxisome] + PPi [peroxisome] | several | - | ACSL5 | -
(reversible) (No1) | 1.55183e-06 prot_Q9BTZ2 [extracellular] + pmet_HMR_1280_REV [cytosol] => 10,11-dihydro-12-epi-LTB4 [cytosol] + NADP+ [cytosol] | several | - | DHRS4 | -
(reversible) (No2) | 1.55183e-06 prot_P16152 [extracellular] + pmet_HMR_1280_REV [cytosol] => 10,11-dihydro-12-epi-LTB4 [cytosol] + NADP+ [cytosol] | several | - | CBR1 | -
(reversible) (No3) | 1.55183e-06 prot_O75828 [extracellular] + pmet_HMR_1280_REV [cytosol] => 10,11-dihydro-12-epi-LTB4 [cytosol] + NADP+ [cytosol] | several | - | CBR3 | -
(reversible) (No1) | 1.55183e-06 prot_Q9BTZ2 [extracellular] + pmet_HMR_1281_REV [mitochondria] => 10,11-dihydro-12-epi-LTB4 [mitochondria] + NADP+ [mitochondria] | several | - | DHRS4 | -
(reversible) (No2) | 1.55183e-06 prot_P16152 [extracellular] + pmet_HMR_1281_REV [mitochondria] => 10,11-dihydro-12-epi-LTB4 [mitochondria] + NADP+ [mitochondria] | several | - | CBR1 | -
(reversible) (No3) | 1.55183e-06 prot_O75828 [extracellular] + pmet_HMR_1281_REV [mitochondria] => 10,11-dihydro-12-epi-LTB4 [mitochondria] + NADP+ [mitochondria] | several | - | CBR3 | -
(reversible) (No1) | 1.55183e-06 prot_Q9BTZ2 [extracellular] + pmet_HMR_1282_REV [peroxisome] => 10,11-dihydro-12-epi-LTB4 [peroxisome] + NADP+ [peroxisome] | several | - | DHRS4 | -
(reversible) (No2) | 1.55183e-06 prot_P16152 [extracellular] + pmet_HMR_1282_REV [peroxisome] => 10,11-dihydro-12-epi-LTB4 [peroxisome] + NADP+ [peroxisome] | several | - | CBR1 | -
(reversible) (No3) | 1.55183e-06 prot_O75828 [extracellular] + pmet_HMR_1282_REV [peroxisome] => 10,11-dihydro-12-epi-LTB4 [peroxisome] + NADP+ [peroxisome] | several | - | CBR3 | -
(reversible) (No1) | 0.00957854 prot_O60488 [extracellular] + pmet_HMR_1290_REV [peroxisome] => 20-COOH-LTE4-CoA [peroxisome] + AMP [peroxisome] + PPi [peroxisome] | several | - | ACSL4 | -
(reversible) (No2) | 0.00957854 prot_Q96GR2 [extracellular] + pmet_HMR_1290_REV [peroxisome] => 20-COOH-LTE4-CoA [peroxisome] + AMP [peroxisome] + PPi [peroxisome] | several | - | ACSBG1 | -
(reversible) (No3) | 0.00957854 prot_O95573 [extracellular] + pmet_HMR_1290_REV [peroxisome] => 20-COOH-LTE4-CoA [peroxisome] + AMP [peroxisome] + PPi [peroxisome] | several | - | ACSL3 | -
(reversible) (No4) | 0.00957854 prot_Q5FVE4 [extracellular] + pmet_HMR_1290_REV [peroxisome] => 20-COOH-LTE4-CoA [peroxisome] + AMP [peroxisome] + PPi [peroxisome] | several | - | ACSBG2 | -
(reversible) (No5) | 0.00957854 prot_O14975 [extracellular] + pmet_HMR_1290_REV [peroxisome] => 20-COOH-LTE4-CoA [peroxisome] + AMP [peroxisome] + PPi [peroxisome] | several | - | SLC27A2 | -
(reversible) (No6) | 0.00957854 prot_P33121 [extracellular] + pmet_HMR_1290_REV [peroxisome] => 20-COOH-LTE4-CoA [peroxisome] + AMP [peroxisome] + PPi [peroxisome] | several | - | ACSL1 | -
(reversible) (No7) | 0.00957854 prot_Q9UKU0 [extracellular] + pmet_HMR_1290_REV [peroxisome] => 20-COOH-LTE4-CoA [peroxisome] + AMP [peroxisome] + PPi [peroxisome] | several | - | ACSL6 | -
(reversible) (No8) | 0.00957854 prot_Q9ULC5 [extracellular] + pmet_HMR_1290_REV [peroxisome] => 20-COOH-LTE4-CoA [peroxisome] + AMP [peroxisome] + PPi [peroxisome] | several | - | ACSL5 | -
(reversible) (No1) | 8.41751e-07 prot_O00154 [extracellular] + pmet_HMR_1295_REV [peroxisome] => 18-COOH-LTE4 [peroxisome] + CoA [peroxisome] | several | - | ACOT7 | -
(reversible) (No2) | 8.41751e-07 prot_P49753 [extracellular] + pmet_HMR_1295_REV [peroxisome] => 18-COOH-LTE4 [peroxisome] + CoA [peroxisome] | several | - | ACOT2 | -
(reversible) (No3) | 8.41751e-07 prot_Q14032 [extracellular] + pmet_HMR_1295_REV [peroxisome] => 18-COOH-LTE4 [peroxisome] + CoA [peroxisome] | several | - | BAAT | -
(reversible) (No4) | 8.41751e-07 prot_Q8N9L9 [extracellular] + pmet_HMR_1295_REV [peroxisome] => 18-COOH-LTE4 [peroxisome] + CoA [peroxisome] | several | - | ACOT4 | -
(reversible) (No5) | 8.41751e-07 prot_Q86TX2 [extracellular] + pmet_HMR_1295_REV [peroxisome] => 18-COOH-LTE4 [peroxisome] + CoA [peroxisome] | several | - | ACOT1 | -
(reversible) (No6) | 1.59642e-07 prot_Q3I5F7 [extracellular] + pmet_HMR_1295_REV [peroxisome] => 18-COOH-LTE4 [peroxisome] + CoA [peroxisome] | several | - | ACOT6 | -
(reversible) (No1) | 2.92398e-05 prot_Q16698 [extracellular] + pmet_HMR_1297_REV [peroxisome] => 18-COOH-(15E)-dinor-LTE4-CoA [peroxisome] + NADP+ [peroxisome] | several | - | DECR1 | -
(reversible) (No2) | 2.92398e-05 prot_Q9NUI1 [extracellular] + pmet_HMR_1297_REV [peroxisome] => 18-COOH-(15E)-dinor-LTE4-CoA [peroxisome] + NADP+ [peroxisome] | several | - | DECR2 | -
(reversible) (No1) | 1.52877e-07 prot_Q08426 [extracellular] + pmet_HMR_1298_REV [peroxisome] => 16e-18-oxo-18-CoA-dinor-LTE4 [peroxisome] | several | - | EHHADH | -
(reversible) (No2) | 1.0175e-05 prot_P42126 [extracellular] + pmet_HMR_1298_REV [peroxisome] => 16e-18-oxo-18-CoA-dinor-LTE4 [peroxisome] | several | - | ECI1 | -
(reversible) (No3) | 1.0175e-05 prot_O75521 [extracellular] + pmet_HMR_1298_REV [peroxisome] => 16e-18-oxo-18-CoA-dinor-LTE4 [peroxisome] | several | - | ECI2 | -
(reversible) (No1) | 2.41546e-07 prot_P36269 [extracellular] + pmet_HMR_8548_REV [endoplasmic reticulum] => H2O [endoplasmic reticulum] + leukotriene C4 [endoplasmic reticulum] | several | - | GGT5 | -
(reversible) (No2) | 2.41546e-07 prot_P19440 [extracellular] + pmet_HMR_8548_REV [endoplasmic reticulum] => H2O [endoplasmic reticulum] + leukotriene C4 [endoplasmic reticulum] | several | - | GGT1 | -
(reversible) (No3) | 2.41546e-07 prot_Q9UJ14 [extracellular] + pmet_HMR_8548_REV [endoplasmic reticulum] => H2O [endoplasmic reticulum] + leukotriene C4 [endoplasmic reticulum] | several | - | GGT7 | -
(reversible) (No4) | 2.41546e-07 prot_Q6P531 [extracellular] + pmet_HMR_8548_REV [endoplasmic reticulum] => H2O [endoplasmic reticulum] + leukotriene C4 [endoplasmic reticulum] | several | - | GGT6 | -
(reversible) (No1) | 0.000105219 prot_P41222 [extracellular] + pmet_HMR_8559_REV [endoplasmic reticulum] => prostaglandin D2 [endoplasmic reticulum] | several | - | PTGDS | -
(reversible) (No2) | 0.000105219 prot_O60760 [extracellular] + pmet_HMR_8559_REV [endoplasmic reticulum] => prostaglandin D2 [endoplasmic reticulum] | several | - | HPGDS | -
(reversible) (No1) | 5.55556e-06 prot_Q15185 [extracellular] + pmet_HMR_8560_REV [endoplasmic reticulum] => prostaglandin E2 [endoplasmic reticulum] | several | - | PTGES3 | -
(reversible) (No2) | 5.55556e-06 prot_Q9H7Z7 [extracellular] + pmet_HMR_8560_REV [endoplasmic reticulum] => prostaglandin E2 [endoplasmic reticulum] | several | - | PTGES2 | -
(reversible) (No3) | 5.55556e-06 prot_O14684 [extracellular] + pmet_HMR_8560_REV [endoplasmic reticulum] => prostaglandin E2 [endoplasmic reticulum] | several | - | PTGES | -
(reversible) (No1) | 0.00574384 prot_P50416 [extracellular] + pmet_HMR_0159_REV [cytosol] => butyryl-CoA [cytosol] + L-carnitine [cytosol] | several | - | CPT1A | -
(reversible) (No2) | 0.00574384 prot_Q8TCG5 [extracellular] + pmet_HMR_0159_REV [cytosol] => butyryl-CoA [cytosol] + L-carnitine [cytosol] | several | - | CPT1C | -
(reversible) (No3) | 0.00574384 prot_Q92523 [extracellular] + pmet_HMR_0159_REV [cytosol] => butyryl-CoA [cytosol] + L-carnitine [cytosol] | several | - | CPT1B | -
(reversible) (No1) | 0.00574384 prot_P50416 [extracellular] + pmet_HMR_2591_REV [cytosol] => CoA [cytosol] + O-acetylcarnitine [cytosol] | several | - | CPT1A | -
(reversible) (No2) | 0.00574384 prot_Q8TCG5 [extracellular] + pmet_HMR_2591_REV [cytosol] => CoA [cytosol] + O-acetylcarnitine [cytosol] | several | - | CPT1C | -
(reversible) (No3) | 0.00574384 prot_Q92523 [extracellular] + pmet_HMR_2591_REV [cytosol] => CoA [cytosol] + O-acetylcarnitine [cytosol] | several | - | CPT1B | -
(reversible) (No1) | 0.00574384 prot_P50416 [extracellular] + pmet_HMR_2594_REV [cytosol] => CoA [cytosol] + O-propanoylcarnitine [cytosol] | several | - | CPT1A | -
(reversible) (No2) | 0.00574384 prot_Q8TCG5 [extracellular] + pmet_HMR_2594_REV [cytosol] => CoA [cytosol] + O-propanoylcarnitine [cytosol] | several | - | CPT1C | -
(reversible) (No3) | 0.00574384 prot_Q92523 [extracellular] + pmet_HMR_2594_REV [cytosol] => CoA [cytosol] + O-propanoylcarnitine [cytosol] | several | - | CPT1B | -
(reversible) (No1) | 0.00574384 prot_P50416 [extracellular] + pmet_HMR_2599_REV [cytosol] => CoA [cytosol] + malonyl-carnitin [cytosol] | several | - | CPT1A | -
(reversible) (No2) | 0.00574384 prot_Q8TCG5 [extracellular] + pmet_HMR_2599_REV [cytosol] => CoA [cytosol] + malonyl-carnitin [cytosol] | several | - | CPT1C | -

Subsystem: Transport